# Biosynthesis of various plant secondary metabolites - Streptomyces hygroscopicus subsp. jinggangensis 5008
KEGG pathway shy00999
Organism: Streptomyces hygroscopicus subsp. jinggangensis 5008 (Prokaryotes > Bacteria > Actinomycetota > Streptomyces)
Projected from a reference pathway through KEGG orthologs, so not all of it need apply to this organism.
Class: Metabolism > Biosynthesis of other secondary metabolites

Reactions
L-Methionine => S-Adenosyl-L-methionine. Orthophosphate + Diphosphate + S-Adenosyl-L-methionine <=> ATP + L-Methionine + H2O (R00177, EC 2.5.1.6). Catalysed by S-adenosylmethionine synthetase: SHJG_2901.
cis-beta-D-Glucosyl-2-hydroxycinnamate => cis-2-Hydroxycinnamate. cis-beta-D-Glucosyl-2-hydroxycinnamate + H2O <=> cis-2-Hydroxycinnamate + D-Glucose (R04998, EC 3.2.1.21). Catalysed by beta-glucosidase: SHJG_1896, SHJG_6638, SHJG_0185; beta-glucosidase: SHJG_4298, SHJG_7995, SHJG_7534, SHJG_4303, SHJG_4020.

Compounds on the reference map, across all species
S-Adenosyl-L-methionine; Acetyl-CoA; Oxaloacetate; L-Aspartate; L-Methionine; Phosphoenolpyruvate; L-Tryptophan; L-Phenylalanine; L-Tyrosine; Malonyl-CoA; Anthranilate; Agmatine; p-Coumaroyl-CoA; Chorismate; Prephenate; Caffeoyl-CoA; Geranylgeranyl diphosphate; Feruloyl-CoA; trans-Cinnamate; trans,trans-Farnesyl diphosphate; Indole; Shikimate; Coniferyl alcohol; Squalene; Bergaptol; Xanthotoxol; (S)-2,3-Epoxysqualene; 1-O-Galloyl-beta-D-glucose; 3-(2-Hydroxyphenyl)propanoate; Gallate; Scopolin; Bergapten; Scopoletin; trans-2-Hydroxycinnamate; Xanthotoxin; Isopimpinellin; Dihydrocoumarin; 3-Dehydroshikimate; 5-Hydroxyxanthotoxin; Indoleglycerol phosphate; p-Coumaroylagmatine; Pentagalloylglucose; DIMBOA-glucoside; trans-beta-D-Glucosyl-2-hydroxycinnamate; Nicotianamine; (+)-Pinoresinol; cis-2-Hydroxycinnamate; cis-beta-D-Glucosyl-2-hydroxycinnamate; Coumarin; Zeaxanthin; Dronabinol; Cannabidiol; Gramine; Hordatine A; Hordatine B; Crocetin; Crocin; beta-Amyrin; Echinocystic acid; Ginsenoside Rg1; Quillaic acid; Angelicin; Esculetin; Fraxetin; Marmesin; Psoralen; Scoparone; Umbelliferone; Deoxypodophyllotoxin; Dihydroanhydropodorhizol; Lariciresinol; Matairesinol; Cannabidiolic acid; Podophyllotoxin; 3-Hydroxyindolin-2-one; Indolin-2-one; 2'-Deoxymugineic acid; 3''-Deamino-3''-oxonicotianamine; Mugineic acid; 3-Epihydroxymugineic acid; 3-Epihydroxy-2'-deoxymugineic acid; HBOA; DIBOA; DIBOA-glucoside; Picrocrocin; Safranal; Oleanolic acid; trans-Crocetin (beta-D-glucosyl) (beta-D-gentibiosyl) ester; TRIBOA-glucoside; Isoscopoletin; Osthenol; Demethylsuberosin; Secoisolariciresinol; Feruloylagmatine; (+)-Columbianetin; Crocetin dialdehyde; (3S)-3-Hydroxycyclocitral; Dammarenediol-II; beta-D-Glucosyl crocetin; Bis(beta-D-glucosyl) crocetin; beta-D-Gentiobiosyl crocetin; Cannabigerolate; 3,5,7-Trioxododecanoyl-CoA; 2,4-Dihydroxy-6-pentylbenzoate; (-)-Lariciresinol; (-)-Pinoresinol; (+)-Secoisolariciresinol; Ginsenoside Rb1; Protopanaxadiol; Protopanaxatriol; Ginsenoside Rd; Ginsenoside Rg3; Ginsenoside F2; Ginsenoside F1; beta-Citraurin; Bursehernin; (-)-5'-Demethylyatein; Pluviatolide; 6-Hydroxyferuloyl-CoA; 3-(Aminomethyl)indole; (1H-Indol-3-yl)-N-methylmethanamine; Delta9-Tetrahydrocannabinolate; Sideretin; 2,4-Dihydroxycinnamoyl-CoA; Ginsenoside C-K; (20S)-Ginsenoside Rh2; Ginsenoside Rh1; Bergamottin; Epoxybergamottin; 6',7'-Dihydroxybergamottin; 3,5-Dehydroshikimate; 5,8-Dihydroxypsoralen; 8-Hydroxybergapten; 6,7,8-Trihydroxycoumarin; Quillaic acid 3-O-beta-D-glucuronide; Quillaic acid 3-O-beta-D-galactosyl-1,2-beta-D-glucuronide; Quillaic acid 3-O-beta-D-xylosyl-1,3-(beta-D-galactosyl-1,2)-beta-D-glucuronide; Quillaic acid 3-O-alpha-L-rhamnosyl-1,3-(beta-D-galactosyl-1,2)-beta-D-glucuronide; Quillaic acid 3-O-beta-D-xylosyl-1,3-(beta-D-galactosyl-1,2)-beta-D-glucuronide-28-O-beta-D-fucoside; Quillaic acid 3-O-alpha-L-rhamnosyl-1,3-(beta-D-galactosyl-1,2)-beta-D-glucuronide-28-O-beta-D-fucoside; Quillaic acid 3-O-beta-D-xylosyl-1,3-(beta-D-galactosyl-1,2)-beta-D-glucuronide-28-O-alpha-L-rhamnosyl-1,2-beta-D-fucoside; Quillaic acid 3-O-alpha-L-rhamnosyl-1,3-(beta-D-galactosyl-1,2)-beta-D-glucuronide-28-O-alpha-L-rhamnosyl-1,2-beta-D-fucoside; Quillaic acid 3-O-beta-D-xylosyl-1,3-(beta-D-galactosyl-1,2)-beta-D-glucuronide-28-O-beta-D-xylosyl-1,4-alpha-L-rhamnosyl-1,2-beta-D-fucoside; Quillaic acid 3-O-alpha-L-rhamnosyl-1,3-(beta-D-galactosyl-1,2)-beta-D-glucuronide-28-O-beta-D-xylosyl-1,4-alpha-L-rhamnosyl-1,2-beta-D-fucoside; Quillaic acid 3-O-beta-D-xylosyl-1,3-(beta-D-galactosyl-1,2)-beta-D-glucuronide-28-O-beta-D-xylosyl-1,3-beta-D-xylosyl-1,4-alpha-L-rhamnosyl-1,2-beta-D-fucoside; Quillaic acid 3-O-alpha-L-rhamnosyl-1,3-(beta-D-galactosyl-1,2)-beta-D-glucuronide-28-O-beta-D-xylosyl-1,3-beta-D-xylosyl-1,4-alpha-L-rhamnosyl-1,2-beta-D-fucoside; Quillaic acid 3-O-beta-D-xylosyl-1,3-(beta-D-galactosyl-1,2)-beta-D-glucuronide-28-O-beta-D-apiosyl-1,3-beta-D-xylosyl-1,4-alpha-L-rhamnosyl-1,2-beta-D-fucoside; Quillaic acid 3-O-alpha-L-rhamnosyl-1,3-(beta-D-galactosyl-1,2)-beta-D-glucuronide-28-O-beta-D-apiosyl-1,3-beta-D-xylosyl-1,4-alpha-L-rhamnosyl-1,2-beta-D-fucoside; Quillaic acid 3-O-beta-D-xylosyl-1,3-(beta-D-galactosyl-1,2)-beta-D-glucuronide 28-O-beta-D-apiosyl-1,3-beta-D-xylosyl-1,4-(beta-D-glucosyl-1,3)-alpha-L-rhamnosyl-1,2-(alpha-L-rhamnosyl-1,3)-4-O-acetyl-beta-D-fucoside

Related pathways
Glycolysis / Gluconeogenesis; Citrate cycle (TCA cycle); Cysteine and methionine metabolism; Phenylalanine, tyrosine and tryptophan biosynthesis; Terpenoid backbone biosynthesis
